A KEGG organism pathway
Organism: Thermoanaerobacter sp. RKWS2 (Prokaryotes > Bacteria > Clostridia > Thermoanaerobacter)
Derived from the reference map by orthology, which does not show that the pathway is active here.
Only part of this genome's gene assignments is listed here.

## Interactions and regulation (reference wiring, genes placed by orthology)
- Key: -> activation, -| inhibition, => induced expression, =| repressed expression, --- binding, -+- dissociation, ..> indirect effect, -/- lost interaction, ... state change.
- Orthophosphate is linked to pstA (relation type not given)
- Maltose/Maltodextrin is linked to ugpC (relation type not given)
- Galactose oligosaccharide/Cyclomaltodextrin/Maltodextrin is linked to the complex of ugpC + OEI98_002133 [cycB] (relation type not given)
- L-Valine/L-Leucine/L-Isoleucine is linked to the complex of OEI98_000620 [livM] + OEI98_000623 [livK]/OEI98_000736 [livK] (relation type not given)
- Melibiose/Raffinose/Isomaltotriose is linked to ugpC (relation type not given)
- Mannitol/D-Sorbitol is linked to ugpC (relation type not given)
- Sucrose/Maltose/alpha,alpha-Trehalose is linked to ugpC (relation type not given)
- Cellobiose is linked to ugpC (relation type not given)
- alpha-1,5-L-Arabinobiose/alpha-1,5-L-Arabinotriose/alpha-1,5-L-Arabinotetraose is linked to ugpC (relation type not given)
- Chitobiose is linked to ugpC (relation type not given)
- D-Glucose/D-Mannose is linked to ugpC (relation type not given)
- Adenosine/Inosine/Uridine is linked to OEI98_000503 [nupC] (relation type not given)
- Methyl beta-D-galactoside is linked to mglB (relation type not given)
- Cobalt ion is linked to the complex of cbiQ + cbiM + OEI98_000259 [cbiN] (relation type not given)
- Nickel is linked to the complex of cbiQ + cbiM (relation type not given)
- Biotin is linked to OEI98_002439 [ecfT] (relation type not given)

## Genes
- OEI98_000620: branched-chain amino acid ABC transporter permease [K01998]
- OEI98_000623: ABC transporter substrate-binding protein [K01999]
- OEI98_000736: ABC transporter substrate-binding protein [K01999]
- cbiM (OEI98_000260): cobalt/nickel transport system permease protein [K02007]
- cbiQ (OEI98_000258): cobalt/nickel transport system permease protein [K02008]
- OEI98_000259: PDGLE domain-containing protein [K02009]
- pstA (OEI98_001844): phosphate transport system permease protein [K02038]
- ftsX (OEI98_002276): cell division transport system permease protein [K09811]
- ftsE (OEI98_002277): cell division transport system ATP-binding protein [K09812]
- ugpC (OEI98_002279): multiple sugar transport system ATP-binding protein [K10112; EC 7.5.2.-]
- mglB (OEI98_002215): methyl-galactoside transport system substrate-binding protein [K10540]
- chvE (OEI98_000305): putative multiple sugar transport system substrate-binding protein [K10546]
- gguB (OEI98_000307): putative multiple sugar transport system permease protein [K10547]
- OEI98_002133: maltose ABC transporter substrate-binding protein [K15770]
- OEI98_002439: energy-coupling factor transporter transmembrane protein EcfT [K16785]
- OEI98_000924: ABC transporter ATP-binding protein/permease [K18890]
- OEI98_002091: lantibiotic immunity ABC transporter MutG family permease subunit [K20492]
- OEI98_000503: ABC transporter permease [K23536]

Name of this pathway: ABC transporters - Thermoanaerobacter sp. RKWS2
KEGG pathway thez02010
Class: Environmental Information Processing > Membrane transport
